1496.5994.PATRIC.KEGGprot.bhi (csbl/cdifficile_diet_interactions): Folate biosynthesis
Organism: an organism or community that the file does not name
12 reactions and 17 genes.
The model file names no subsystems; reactions are grouped by the subsystem or pathway that their identifiers have in BiGG, VMH, KEGG or MetaCyc, so a group may be only a fragment of its pathway.
The model names genes by KEGG entries, such as tba:TERMP_00930. These are probably homologs, not this organism's own genes.

- H2O + GTP => 8-amino-2,12,12-trihydroxy-4,4a,5a,6,9,10,11,11a,12,12a-decahydro-[1,3,2]dioxaphosphinino[4',5':5,6]pyrano[3,2-g]pteridine 2-oxide + PPi + H+ in the cytosol. Molybdenum Cofactor Biosynthesis Protein 1 (EC 4.1.99.18), encoded by tba:TERMP_00930 or mev:Metev_1605 or cdf:CD630_17130 or tphg:FUT81_11845.
- H2O + GTP => Formamidopyrimidine nucleoside triphosphate + H+ in the cytosol. Gtp 8,9-Hydrolase (EC 3.5.4.16), encoded by cdf:CD630_14490 or ccoc:CCON33237_0885 or fva:FV113G1_34140.
- H2O + Formamidopyrimidine nucleoside triphosphate <=> 2,5-Diaminopyrimidine nucleoside triphosphate + Formate + H+ in the cytosol. Formamidopyrimidine Nucleoside Triphosphate Amidohydrolase (EC 3.5.4.16), encoded by cdf:CD630_14490 or ccoc:CCON33237_0885 or fva:FV113G1_34140.
- 2,5-Diaminopyrimidine nucleoside triphosphate <=> 2,5-Diamino-6-(5'-triphosphoryl-3',4'-trihydroxy-2'-oxopentyl)- amino-4-oxopyrimidine in the cytosol. 2,5-Diaminopyrimidine Nucleoside Triphosphate Mutase (EC 3.5.4.16), encoded by cdf:CD630_14490 or ccoc:CCON33237_0885 or fva:FV113G1_34140.
- 2,5-Diamino-6-(5'-triphosphoryl-3',4'-trihydroxy-2'-oxopentyl)- amino-4-oxopyrimidine => 7,8-Dihydroneopterin 3'-triphosphate + H2O in the cytosol. 2-Amino-4-Hydroxy-6-(Erythro-1,2,3-Trihydroxypropyl) Dihydropteridine Triphosphate Hydrolase (EC 3.5.4.16), encoded by cdf:CD630_14490 or ccoc:CCON33237_0885 or fva:FV113G1_34140.
- 3 H2O + 7,8-Dihydroneopterin 3'-triphosphate => 3 Phosphate + 2 H+ + Dihydroneopterin in the cytosol. 2-Amino-4-Hydroxy-6-(Erythro-1,2,3-Trihydroxypropyl) Dihydropteridine Triphosphate Phosphohydrolase (Alkaline Optimum) (EC 3.1.3.1), encoded by pmo:Pmob_1448 or llm:llmg_1854.
- Dihydroneopterin <=> Glycolaldehyde + 6-hydroxymethyl dihydropterin in the cytosol. Dihydroneopterin Aldolase (EC 4.1.2.25), encoded by cdc:CD196_1323.
- ATP + 6-hydroxymethyl dihydropterin <=> AMP + 2 H+ + 2-Amino-4-hydroxy-6-hydroxymethyl-7-8-dihydropteridinediphosphate in the cytosol. 2-amino-4-hydroxy-6-hydroxymethyldihydropteridine diphosphokinase (EC 2.7.6.3), encoded by cdf:CD630_14520.
- 2-Amino-4-hydroxy-6-hydroxymethyl-7-8-dihydropteridinediphosphate + ABEE => PPi + Dihydropteroate in the cytosol. (2-amino-4-hydroxy-7,8-dihydropteridin-6-yl)methyl-diphosphate:4-aminobenzoate 2-amino-4-hydroxydihydropteridine-6-methenyltransferase (EC 2.5.1.15), encoded by pdc:CDIF630_01614.
- Dihydropteroate + ATP + L-Glutamate => ADP + Phosphate + H+ + Dihydrofolate in the cytosol. 7,8-dihydrofolate synthetase (EC 6.3.2.12, 6.3.2.17), encoded by cdc:CD196_3065.
- Chorismate + L-Glutamine <=> L-Glutamate + ADC in the cytosol. Aminodeoxychorismate Synthase (EC 2.6.1.85), encoded by cdc:CD196_1318 or cdf:CD630_14450.
- ADC => ABEE + Pyruvate + H+ in the cytosol. Aminodeoxychorismate Lyase (EC 4.1.3.38), encoded by cst:CLOST_1762 or cdf:CD630_14470.